Pathway: Fatty acid metabolism - Polynucleobacter sp. KF022
KEGG pathway polk01212
Organism: Polynucleobacter sp. KF022 (Prokaryotes > Bacteria > Betaproteobacteria > Polynucleobacter)
Derived from the reference map by orthology, which does not show that the pathway is active here.
Only part of this genome's gene assignments is listed here.
Class: Pathway map

[Fatty acid biosynthesis, elongation (module M00083, complete in this genome)]
(1) Acetyl-[acyl-carrier protein] + Malonyl-[acyl-carrier protein] => Acetoacetyl-[acp]. Acetyl-[acyl-carrier protein] + Malonyl-[acyl-carrier protein] <=> Acetoacetyl-[acp] + CO2 + Acyl-carrier protein (R04355, EC 2.3.1.179). Catalysed by 3-oxoacyl-[acyl-carrier-protein] synthase II: fabF (PKF022_04360).
(2) Acetoacetyl-[acp] => (3R)-3-Hydroxybutanoyl-[acyl-carrier protein]. (3R)-3-Hydroxybutanoyl-[acyl-carrier protein] + NADP+ <=> Acetoacetyl-[acp] + NADPH + H+ (R04533, EC 1.1.1.100). Catalysed by 3-oxoacyl-[acyl-carrier protein] reductase: PKF022_02200.
(3) (3R)-3-Hydroxybutanoyl-[acyl-carrier protein] => But-2-enoyl-[acyl-carrier protein]. (3R)-3-Hydroxybutanoyl-[acyl-carrier protein] <=> But-2-enoyl-[acyl-carrier protein] + H2O (R04428, EC 4.2.1.59). Catalysed by 3-hydroxyacyl-[acyl-carrier-protein] dehydratase: fabZ (PKF022_05740).
(4) But-2-enoyl-[acyl-carrier protein] => Butyryl-[acp]. Butyryl-[acp] + NAD+ <=> But-2-enoyl-[acyl-carrier protein] + NADH + H+ (R04429, EC 1.3.1.9). Catalysed by enoyl-[acyl-carrier protein] reductase I: fabI (PKF022_11430). Alternatively: Butyryl-[acp] + NADP+ <=> But-2-enoyl-[acyl-carrier protein] + NADPH + H+ (R04430, EC 1.3.1.10). Catalysed by enoyl-[acyl-carrier protein] reductase I: fabI.
(5) Butyryl-[acp] + Malonyl-[acyl-carrier protein] => 3-Oxohexanoyl-[acp]. Butyryl-[acp] + Malonyl-[acyl-carrier protein] <=> 3-Oxohexanoyl-[acp] + CO2 + Acyl-carrier protein (R04952, EC 2.3.1.179). Catalysed by 3-oxoacyl-[acyl-carrier-protein] synthase II: fabF.
(6) 3-Oxohexanoyl-[acp] => (3R)-3-Hydroxyhexanoyl-[acyl-carrier protein]. (3R)-3-Hydroxyhexanoyl-[acyl-carrier protein] + NADP+ <=> 3-Oxohexanoyl-[acp] + NADPH + H+ (R04953, EC 1.1.1.100). Catalysed by 3-oxoacyl-[acyl-carrier protein] reductase: PKF022_02200.
(7) (3R)-3-Hydroxyhexanoyl-[acyl-carrier protein] => trans-Hex-2-enoyl-[acp]. (3R)-3-Hydroxyhexanoyl-[acyl-carrier protein] <=> trans-Hex-2-enoyl-[acp] + H2O (R04954, EC 4.2.1.59). Catalysed by 3-hydroxyacyl-[acyl-carrier-protein] dehydratase: fabZ.
(8) trans-Hex-2-enoyl-[acp] => Hexanoyl-[acp]. Hexanoyl-[acp] + NAD+ <=> trans-Hex-2-enoyl-[acp] + NADH + H+ (R04955, EC 1.3.1.9). Catalysed by enoyl-[acyl-carrier protein] reductase I: fabI. Alternatively: Hexanoyl-[acp] + NADP+ <=> trans-Hex-2-enoyl-[acp] + NADPH + H+ (R04956, EC 1.3.1.10). Catalysed by enoyl-[acyl-carrier protein] reductase I: fabI.
(9) Hexanoyl-[acp] + Malonyl-[acyl-carrier protein] => 3-Oxooctanoyl-[acp]. Hexanoyl-[acp] + Malonyl-[acyl-carrier protein] <=> 3-Oxooctanoyl-[acp] + CO2 + Acyl-carrier protein (R04957, EC 2.3.1.179). Catalysed by 3-oxoacyl-[acyl-carrier-protein] synthase II: fabF.
(10) 3-Oxooctanoyl-[acp] => (3R)-3-Hydroxyoctanoyl-[acyl-carrier protein]. (3R)-3-Hydroxyoctanoyl-[acyl-carrier protein] + NADP+ <=> 3-Oxooctanoyl-[acp] + NADPH + H+ (R04536, EC 1.1.1.100). Catalysed by 3-oxoacyl-[acyl-carrier protein] reductase: PKF022_02200.
(11) (3R)-3-Hydroxyoctanoyl-[acyl-carrier protein] => trans-Oct-2-enoyl-[acp]. (3R)-3-Hydroxyoctanoyl-[acyl-carrier protein] <=> trans-Oct-2-enoyl-[acp] + H2O (R04537, EC 4.2.1.59). Catalysed by 3-hydroxyacyl-[acyl-carrier-protein] dehydratase: fabZ.
(12) trans-Oct-2-enoyl-[acp] => Octanoyl-[acp]. Octanoyl-[acp] + NAD+ <=> trans-Oct-2-enoyl-[acp] + NADH + H+ (R04958, EC 1.3.1.9). Catalysed by enoyl-[acyl-carrier protein] reductase I: fabI. Alternatively: Octanoyl-[acp] + NADP+ <=> trans-Oct-2-enoyl-[acp] + NADPH + H+ (R04959, EC 1.3.1.10). Catalysed by enoyl-[acyl-carrier protein] reductase I: fabI.
(13) Octanoyl-[acp] + Malonyl-[acyl-carrier protein] => 3-Oxodecanoyl-[acp]. Octanoyl-[acp] + Malonyl-[acyl-carrier protein] <=> 3-Oxodecanoyl-[acp] + CO2 + Acyl-carrier protein (R04960, EC 2.3.1.179). Catalysed by 3-oxoacyl-[acyl-carrier-protein] synthase II: fabF.
(14) 3-Oxodecanoyl-[acp] => (3R)-3-Hydroxydecanoyl-[acyl-carrier protein]. (3R)-3-Hydroxydecanoyl-[acyl-carrier protein] + NADP+ <=> 3-Oxodecanoyl-[acp] + NADPH (R04534, EC 1.1.1.100). Catalysed by 3-oxoacyl-[acyl-carrier protein] reductase: PKF022_02200.
(15) (3R)-3-Hydroxydecanoyl-[acyl-carrier protein] => trans-Dec-2-enoyl-[acp]. (3R)-3-Hydroxydecanoyl-[acyl-carrier protein] <=> trans-Dec-2-enoyl-[acp] + H2O (R04535, EC 4.2.1.59). Catalysed by 3-hydroxyacyl-[acyl-carrier-protein] dehydratase: fabZ.
(16) trans-Dec-2-enoyl-[acp] => Decanoyl-[acp]. Decanoyl-[acp] + NAD+ <=> trans-Dec-2-enoyl-[acp] + NADH + H+ (R04961, EC 1.3.1.9). Catalysed by enoyl-[acyl-carrier protein] reductase I: fabI. Alternatively: Decanoyl-[acp] + NADP+ <=> trans-Dec-2-enoyl-[acp] + NADPH + H+ (R04962, EC 1.3.1.10). Catalysed by enoyl-[acyl-carrier protein] reductase I: fabI.
(17) Decanoyl-[acp] + Malonyl-[acyl-carrier protein] => 3-Oxododecanoyl-[acp]. Decanoyl-[acp] + Malonyl-[acyl-carrier protein] <=> 3-Oxododecanoyl-[acp] + CO2 + Acyl-carrier protein (R04963, EC 2.3.1.179). Catalysed by 3-oxoacyl-[acyl-carrier-protein] synthase II: fabF.
(18) 3-Oxododecanoyl-[acp] => (3R)-3-Hydroxydodecanoyl-[acyl-carrier protein]. (3R)-3-Hydroxydodecanoyl-[acyl-carrier protein] + NADP+ <=> 3-Oxododecanoyl-[acp] + NADPH + H+ (R04964, EC 1.1.1.100). Catalysed by 3-oxoacyl-[acyl-carrier protein] reductase: PKF022_02200.
(19) (3R)-3-Hydroxydodecanoyl-[acyl-carrier protein] => trans-Dodec-2-enoyl-[acp]. (3R)-3-Hydroxydodecanoyl-[acyl-carrier protein] <=> trans-Dodec-2-enoyl-[acp] + H2O (R04965, EC 4.2.1.59). Catalysed by 3-hydroxyacyl-[acyl-carrier-protein] dehydratase: fabZ.
(20) trans-Dodec-2-enoyl-[acp] => Dodecanoyl-[acyl-carrier protein]. Dodecanoyl-[acyl-carrier protein] + NAD+ <=> trans-Dodec-2-enoyl-[acp] + NADH + H+ (R04724, EC 1.3.1.9). Catalysed by enoyl-[acyl-carrier protein] reductase I: fabI. Alternatively: Dodecanoyl-[acyl-carrier protein] + NADP+ <=> trans-Dodec-2-enoyl-[acp] + NADPH + H+ (R04725, EC 1.3.1.10). Catalysed by enoyl-[acyl-carrier protein] reductase I: fabI.
(21) Dodecanoyl-[acyl-carrier protein] + Malonyl-[acyl-carrier protein] => 3-Oxotetradecanoyl-[acp]. Dodecanoyl-[acyl-carrier protein] + Malonyl-[acyl-carrier protein] <=> 3-Oxotetradecanoyl-[acp] + CO2 + Acyl-carrier protein (R04726, EC 2.3.1.179). Catalysed by 3-oxoacyl-[acyl-carrier-protein] synthase II: fabF.
(22) 3-Oxotetradecanoyl-[acp] => (3R)-3-Hydroxytetradecanoyl-[acyl-carrier protein]. (3R)-3-Hydroxytetradecanoyl-[acyl-carrier protein] + NADP+ <=> 3-Oxotetradecanoyl-[acp] + NADPH + H+ (R04566, EC 1.1.1.100). Catalysed by 3-oxoacyl-[acyl-carrier protein] reductase: PKF022_02200.
(23) (3R)-3-Hydroxytetradecanoyl-[acyl-carrier protein] => trans-Tetradec-2-enoyl-[acp]. (3R)-3-Hydroxytetradecanoyl-[acyl-carrier protein] <=> trans-Tetradec-2-enoyl-[acp] + H2O (R04568, EC 4.2.1.59). Catalysed by 3-hydroxyacyl-[acyl-carrier-protein] dehydratase: fabZ.
(24) trans-Tetradec-2-enoyl-[acp] => Tetradecanoyl-[acp]. Tetradecanoyl-[acp] + NAD+ <=> trans-Tetradec-2-enoyl-[acp] + NADH + H+ (R04966, EC 1.3.1.9). Catalysed by enoyl-[acyl-carrier protein] reductase I: fabI. Alternatively: Tetradecanoyl-[acp] + NADP+ <=> trans-Tetradec-2-enoyl-[acp] + NADPH + H+ (R04967, EC 1.3.1.10). Catalysed by enoyl-[acyl-carrier protein] reductase I: fabI.
(25) Tetradecanoyl-[acp] + Malonyl-[acyl-carrier protein] => 3-Oxohexadecanoyl-[acp]. Tetradecanoyl-[acp] + Malonyl-[acyl-carrier protein] <=> 3-Oxohexadecanoyl-[acp] + CO2 + Acyl-carrier protein (R04968, EC 2.3.1.179). Catalysed by 3-oxoacyl-[acyl-carrier-protein] synthase II: fabF.
(26) 3-Oxohexadecanoyl-[acp] => (3R)-3-Hydroxypalmitoyl-[acyl-carrier protein]. (3R)-3-Hydroxypalmitoyl-[acyl-carrier protein] + NADP+ <=> 3-Oxohexadecanoyl-[acp] + NADPH + H+ (R04543, EC 1.1.1.100). Catalysed by 3-oxoacyl-[acyl-carrier protein] reductase: PKF022_02200.
(27) (3R)-3-Hydroxypalmitoyl-[acyl-carrier protein] => trans-Hexadec-2-enoyl-[acp]. (3R)-3-Hydroxypalmitoyl-[acyl-carrier protein] <=> trans-Hexadec-2-enoyl-[acp] + H2O (R04544, EC 4.2.1.59). Catalysed by 3-hydroxyacyl-[acyl-carrier-protein] dehydratase: fabZ.
(28) trans-Hexadec-2-enoyl-[acp] => Hexadecanoyl-[acp]. Hexadecanoyl-[acp] + NAD+ <=> trans-Hexadec-2-enoyl-[acp] + NADH + H+ (R04969, EC 1.3.1.9). Catalysed by enoyl-[acyl-carrier protein] reductase I: fabI. Alternatively: Hexadecanoyl-[acp] + NADP+ <=> trans-Hexadec-2-enoyl-[acp] + NADPH + H+ (R04970, EC 1.3.1.10). Catalysed by enoyl-[acyl-carrier protein] reductase I: fabI.

[Fatty acid biosynthesis, initiation (module M00082, partly present)]
(1) Acetyl-CoA => Malonyl-CoA. ATP + Acetyl-CoA + HCO3- <=> ADP + Orthophosphate + Malonyl-CoA (R00742, EC 6.4.1.2). Catalysed by acetyl-CoA carboxylase, biotin carboxylase subunit: accC (PKF022_02150); acetyl-CoA carboxylase carboxyl transferase subunit beta: accD (PKF022_08060); acetyl-CoA carboxylase biotin carboxyl carrier protein: accB_1 (PKF022_02160), accB_2 (PKF022_05160).
(2) Malonyl-CoA => Malonyl-[acyl-carrier protein]. Malonyl-CoA + Acyl-carrier protein <=> CoA + Malonyl-[acyl-carrier protein] (R01626, EC 2.3.1.39). Catalysed by [acyl-carrier-protein] S-malonyltransferase: fabD-1 (PKF022_04330).
(3) From the substrate of step 1: Acetyl-CoA => Acetyl-[acyl-carrier protein]. Reaction R01624.
(4) Acetyl-[acyl-carrier protein] + Malonyl-[acyl-carrier protein] => Acetoacetyl-[acp]. Reaction R04355 (fabF), as in step 1 of module M00083.
  Alternative to steps 3-4: Acetyl-CoA + Malonyl-[acyl-carrier protein] => Acetoacetyl-[acp]. Acetyl-CoA + Malonyl-[acyl-carrier protein] <=> Acetoacetyl-[acp] + CoA + CO2 (R10707, EC 2.3.1.180). Catalysed by 3-oxoacyl-[acyl-carrier-protein] synthase III: fabH (PKF022_04320).

[Further reactions]
  trans-Hexadec-2-enoyl-CoA <=> (S)-3-Hydroxyhexadecanoyl-CoA. (S)-3-Hydroxyhexadecanoyl-CoA <=> trans-Hexadec-2-enoyl-CoA + H2O (R04738, EC 4.2.1.17). Catalysed by enoyl-CoA hydratase: paaF (PKF022_01530).
  trans-Tetradec-2-enoyl-CoA <=> (S)-3-Hydroxytetradecanoyl-CoA. (S)-3-Hydroxytetradecanoyl-CoA <=> trans-Tetradec-2-enoyl-CoA + H2O (R04740, EC 4.2.1.17). Catalysed by enoyl-CoA hydratase: paaF.
  2-trans-Dodecenoyl-CoA <=> (S)-3-Hydroxydodecanoyl-CoA. (S)-3-Hydroxydodecanoyl-CoA <=> 2-trans-Dodecenoyl-CoA + H2O (R04170, EC 4.2.1.17). Catalysed by enoyl-CoA hydratase: paaF.
  trans-Dec-2-enoyl-CoA <=> (S)-Hydroxydecanoyl-CoA. (S)-Hydroxydecanoyl-CoA <=> trans-Dec-2-enoyl-CoA + H2O (R04744, EC 4.2.1.17). Catalysed by enoyl-CoA hydratase: paaF.
  trans-Oct-2-enoyl-CoA <=> (S)-3-Hydroxyoctanoyl-CoA. (S)-3-Hydroxyoctanoyl-CoA <=> trans-Oct-2-enoyl-CoA + H2O (R04746, EC 4.2.1.17). Catalysed by enoyl-CoA hydratase: paaF.
  trans-Hex-2-enoyl-CoA <=> (S)-Hydroxyhexanoyl-CoA. (S)-Hydroxyhexanoyl-CoA <=> trans-Hex-2-enoyl-CoA + H2O (R04749, EC 4.2.1.17). Catalysed by enoyl-CoA hydratase: paaF.
  Crotonoyl-CoA <=> (S)-3-Hydroxybutanoyl-CoA. (S)-3-Hydroxybutanoyl-CoA <=> Crotonoyl-CoA + H2O (R03026, EC 4.2.1.17). Catalysed by enoyl-CoA hydratase: paaF.
  Hexadecanoic acid => Palmitoyl-CoA. ATP + Hexadecanoic acid + CoA <=> AMP + Palmitoyl-CoA + Diphosphate (R01280, EC 6.2.1.3). Catalysed by long-chain-fatty-acid---CoA ligase: fadD (PKF022_09030).
  Hexadecanoyl-[acp] => 3-Oxostearoyl-[acp]. Hexadecanoyl-[acp] + Malonyl-[acyl-carrier protein] <=> 3-Oxostearoyl-[acp] + Acyl-carrier protein + CO2 (R07762, EC 2.3.1.179). Catalysed by 3-oxoacyl-[acyl-carrier-protein] synthase II: fabF.
  3-Oxostearoyl-[acp] => (3R)-3-Hydroxyoctadecanoyl-[acyl-carrier protein]. 3-Oxostearoyl-[acp] + NADPH + H+ <=> (3R)-3-Hydroxyoctadecanoyl-[acyl-carrier protein] + NADP+ (R07763, EC 1.1.1.100). Catalysed by 3-oxoacyl-[acyl-carrier protein] reductase: PKF022_02200.
  (3R)-3-Hydroxyoctadecanoyl-[acyl-carrier protein] => (2E)-Octadecenoyl-[acp]. (3R)-3-Hydroxyoctadecanoyl-[acyl-carrier protein] <=> (2E)-Octadecenoyl-[acp] + H2O (R07764, EC 2.3.1.-, 4.2.1.-). Catalysed by 3-hydroxyacyl-[acyl-carrier-protein] dehydratase: fabZ.
  (2E)-Octadecenoyl-[acp] => Octadecanoyl-[acyl-carrier protein]. (2E)-Octadecenoyl-[acp] + NADH + H+ <=> Octadecanoyl-[acyl-carrier protein] + NAD+ (R07765, EC 1.3.1.9). Catalysed by enoyl-[acyl-carrier protein] reductase I: fabI.

[Modules complete in this genome]
  beta-Oxidation, acyl-CoA synthesis (M00086)
  Fatty acid biosynthesis, elongation (M00083)
